Cardiolipin Biosynthesis CL(a-13:0/16:0/i-18:0/i-21:0) (SMP0234834)

Organism: Homo sapiens
Category: Metabolite Pathway / Metabolic

Summary
Cardiolipin (CL) is an important component of the inner mitochondrial membrane where it constitutes about 20% of the total lipid composition. It is essential for the optimal function of numerous enzymes that are involved in mitochondrial energy metabolism (Wikipedia). Cardiolipin biosynthesis occurs mainly in the mitochondria, but there also exists an alternative synthesis route for CDP-diacylglycerol that takes place in the endoplasmic reticulum. This second route may supplement this pathway. All membrane-localized enzymes are coloured dark green in the image. First, dihydroxyacetone phosphate (or glycerone phosphate) from glycolysis is used by the cytosolic enzyme glycerol-3-phosphate dehydrogenase [NAD(+)] to synthesize sn-glycerol 3-phosphate. Second, the mitochondrial outer membrane enzyme glycerol-3-phosphate acyltransferase esterifies an acyl-group to the sn-1 position of sn-glycerol 3-phosphate to form 1-acyl-sn-glycerol 3-phosphate (lysophosphatidic acid or LPA). Third, the enzyme 1-acyl-sn-glycerol-3-phosphate acyltransferase converts LPA into phosphatidic acid (PA or 1,2-diacyl-sn-glycerol 3-phosphate) by esterifying an acyl-group to the sn-2 position of the glycerol backbone. PA is then transferred to the inner mitochondrial membrane to continue cardiolipin synthesis. Fourth, magnesium-dependent phosphatidate cytidylyltransferase catalyzes the conversion of PA into CDP-diacylglycerol. Fifth, CDP-diacylglycerol--glycerol-3-phosphate 3-phosphatidyltransferase synthesizes phosphatidylglycerophosphate (PGP). Sixth, phosphatidylglycerophosphatase and protein-tyrosine phosphatase dephosphorylates PGP to form phosphatidylglycerol (PG). Last, cardiolipin synthase catalyzes the synthesis of cardiolipin by transferring a phosphatidyl group from a second CDP-diacylglycerol to PG. It requires a divalent metal cation cofactor.

Reactions among these elements
1. Dihydroxyacetone phosphate + NADH => Glycerol 3-phosphate + NAD; enzyme: Glycerol-3-phosphate dehydrogenase [NAD(+)], cytoplasmic (GPD1)
2. Anteisotridecanoyl-CoA + Glycerol 3-phosphate => Coenzyme A + LysoPA(a-13:0/0:0); enzyme: Glycerol-3-phosphate acyltransferase (GPAM)

Proteins
Glycerol-3-phosphate dehydrogenase [NAD(+)], cytoplasmic (GPD1, P21695); 1-Acyl-sn-glycerol-3-phosphate acyltransferase epsilon (AGPAT5, Q9NUQ2); Phosphatidate cytidylyltransferase 2 (CDS2, O95674); CDP-diacylglycerol--glycerol-3-phosphate 3-phosphatidyltransferase, mitochondrial (PGS1, Q32NB8); Phosphatidylglycerophosphatase and protein-tyrosine phosphatase 1 (PTPMT1, Q8WUK0); Cardiolipin synthase (CRLS1, Q9UJA2); Glycerol-3-phosphate acyltransferase

Genes in the diagram
GPAM

Metabolites
Anteisotridecanoyl-CoA; CDP-DG(i-18:0/i-21:0); Coenzyme A; Cytidine monophosphate; Cytidine triphosphate; Dihydroxyacetone phosphate; Glycerol 3-phosphate; Hydrogen Ion; LysoPA(a-13:0/0:0); NAD; NADH; PG(16:0/16:0); Phosphate; Pyrophosphate; Water

References
PMID 16678169, PMID 21173190, PMID 22409430, PMID 18238778, PMID 24549054, PMID 7772607, PMID 14702039, PMID 17974005